Dioxin degradation in Methylobacterium sp. Leaf85
Subsystem of Methylobacterium_sp__Leaf85_SEED_model (roschlec/phdproject), a genome-scale metabolic model of Methylobacterium sp. Leaf85. It holds 3 reactions and 2 genes.
The model file names no subsystems; reactions are grouped by the subsystem or pathway that their identifiers have in BiGG, VMH, KEGG or MetaCyc, so a group may be only a fragment of its pathway.

reaction | equation | compartment | EC | gene rule | PMID
rxn00589_c0: salicylate NADH oxygen oxidoreductase 1 hydroxylating decarboxylating | NADH + O2 + 2 H+ + SALC => H2O + NAD + CO2 + Catechol | cytosol_0 | 1.14.13.1 | fig|1736241.4.peg.4806 | -
rxn02478_c0: Biphenyl-2,3-diol:oxygen 1,2-oxidoreductase (decyclizing) | O2 + 3-Phenylcatechol <=> H+ + 2,6-Dioxo-6-phenylhexa-3-enoate | cytosol_0 | 1.13.11.39 | fig|1736241.4.peg.1971 | -
rxn03559_c0: 2 3 Dihydroxy 4 chlorobiphenyl oxygen 1 2 oxidoreductase decyclizing | O2 + 2,3-Dihydroxy-4'-chlorobiphenyl <=> H+ + 2-Hydroxy-6-oxo-6-(4'-chlorophenyl)-hexa-2,4-dienoate | cytosol_0 | 1.13.11.39 | fig|1736241.4.peg.1971 | -